One subsystem of Escherichia coli K12 SEED model (ModelSEED/ProjectNotebooks), a genome-scale metabolic model of Escherichia coli K-12: 13 reactions and 7 genes.
The model file names no subsystems; reactions are grouped by the subsystem or pathway that their identifiers have in BiGG, VMH, KEGG or MetaCyc, so a group may be only a fragment of its pathway.

1. D-erythrose 4-phosphate:NAD+ oxidoreductase, EC 1.2.1.72
   H2O + NAD + D-Erythrose4-phosphate <=> NADH + 2 H+ + 4-Phosphoerythronate  (cytosol)
   Genes: peg.2878

2. 4-phospho-D-erythronate:NAD+ 2-oxidoreductase, EC 1.1.1.290
   NAD + 4-Phosphoerythronate <=> NADH + H+ + 2-Oxo-3-hydroxy-4-phosphobutanoate  (cytosol)
   Genes: peg.2294

3. O-Phospho-4-hydroxy-L-threonine:2-oxoglutarate aminotransferase, EC 2.6.1.52
   2-Oxoglutarate + 4-(Phosphonooxy)-threonine <=> L-Glutamate + 2-Oxo-3-hydroxy-4-phosphobutanoate  (cytosol)
   Genes: peg.892

4. O-Phospho-4-hydroxy-L-threonine phospho-lyase (adding water), EC 4.2.3.1
   H2O + 4-(Phosphonooxy)-threonine => Phosphate + H+ + 4-Hydroxy-L-threonine  (cytosol)
   Genes: unknown gene

5. pyridoxamine-5'-phosphate phosphohydrolase, EC 3.1.3.74
   H2O + Pyridoxamine phosphate => Phosphate + H+ + PM  (cytosol)
   Genes: unknown gene

6. ATP:pyridoxal 5'-phosphotransferase, EC 2.7.1.35
   ATP + PM => ADP + Pyridoxamine phosphate  (cytosol)
   Genes: peg.2386

7. Pyridoxamine-5'-phosphate:oxygen oxidoreductase (deaminating), EC 1.4.3.5
   H2O + O2 + Pyridoxamine phosphate => NH3 + Pyridoxal phosphate + H2O2  (cytosol)
   Genes: peg.1624

8. pyridoxal-5'-phosphate phosphohydrolase, EC 3.1.3.74
   H2O + Pyridoxal phosphate => Phosphate + H+ + Pyridoxal  (cytosol)
   Genes: unknown gene

9. ATP:pyridoxal 5'-phosphotransferase, EC 2.7.1.35
   ATP + Pyridoxal => ADP + Pyridoxal phosphate  (cytosol)
   Genes: (peg.1622) or (peg.2386)

10. Pyridoxamine-5'-phosphate:2-oxoglutarate aminotransferase, EC 2.6.1.54
   Pyridoxal phosphate + D-Alanine => Pyruvate + Pyridoxamine phosphate  (cytosol)
   Genes: peg.2521

11. Pyridoxine 5-phosphate:oxygen oxidoreductase (deaminating), EC 1.4.3.5
   O2 + Pyridoxine phosphate <=> Pyridoxal phosphate + H2O2  (cytosol)
   Genes: peg.1624

12. pyridoxine-5'-phosphate phosphohydrolase, EC 3.1.3.74
   H2O + Pyridoxine phosphate => Phosphate + H+ + Pyridoxol  (cytosol)
   Genes: unknown gene

13. ATP:pyridoxal 5'-phosphotransferase, EC 2.7.1.35
   ATP + Pyridoxol => ADP + Pyridoxine phosphate  (cytosol)
   Genes: peg.2386

Genes: peg.2878, peg.2521, peg.2294, peg.1624, peg.2386, peg.1622, peg.892

Subsystem: Vitamin B6 metabolism